A KEGG organism pathway
Organism: Bacillus sp. BS34A (Prokaryotes > Bacteria > Bacilli > Bacillus)
Genes are placed on KEGG's reference pathway by orthology. The organism may not use every step.

[Genes]
  eno (BS34A_36970): enolase [K01689; EC 4.2.1.11]
  pnpA (BS34A_18370): polyribonucleotide nucleotidyltransferase [K00962; EC 2.7.7.8]
  rnr (BS34A_36680): ribonuclease R [K12573; EC 3.1.13.1]
  deaD (BS34A_42370): ATP-dependent RNA helicase DbpA [K05592; EC 5.6.2.7]
  cshA (BS34A_05220): ATP-dependent RNA helicase [K05592; EC 5.6.2.7]
  recQ (BS34A_25330): ATP-dependent DNA helicase RecS [K03654; EC 5.6.2.4]
  yocI (BS34A_21310): ATP-dependent DNA helicase RecQ [K03654; EC 5.6.2.4]
  rho (BS34A_40230): hypothetical protein [K03628]
  ymdA (BS34A_18630): ribonuclease Y [K18682; EC 3.1.-.-]
  rnjB (BS34A_18460): ribonuclease J 2 [K12574; EC 3.1.-.-]
  rnjA (BS34A_16120): ribonuclease J 1 [K12574; EC 3.1.-.-]
  pfkA (BS34A_31820): 6-phosphofructokinase [K00850; EC 2.7.1.11]
  dnaK (BS34A_27900): chaperone protein DnaK [K04043]
  groEL (BS34A_06970): 60 kDa chaperonin [K04077; EC 5.6.1.7]
  hfq (BS34A_19040): RNA-binding protein Hfq [K03666]

Name of this pathway: RNA degradation - Bacillus sp. BS34A
KEGG pathway bacl03018
Class: Genetic Information Processing > Folding, sorting and degradation

The correct processing, quality control and turnover of cellular RNA molecules are critical to many aspects in the expression of genetic information. In eukaryotes, two major pathways of mRNA decay exist and both pathways are initiated by poly(A) shortening of the mRNA. In the 5' to 3' pathway, this is followed by decapping which then permits the 5' to 3' exonucleolytic degradation of transcripts. In the 3' to 5' pathway, the exosome, a large multisubunit complex, plays a key role. The exosome exists in archaeal cells, too. In bacteria, endoribonuclease E, a key enzyme involved in RNA decay and processing, organizes a protein complex called degradosome. RNase E or R interacts with the phosphate-dependent exoribonuclease polynucleotide phosphorylase, DEAD-box helicases, and additional factors in the RNA-degrading complex.
